One subsystem of 262727.7 (emmamglass/PATHGENN), a genome-scale metabolic model of Haemophilus influenzae R2846: 17 reactions and 22 genes.
The model file names no subsystems; reactions are grouped by the subsystem or pathway that their identifiers have in BiGG, VMH, KEGG or MetaCyc, so a group may be only a fragment of its pathway.
Gene identifiers with a prefix, such as tni:TVNIR_3182, appear to be sequence matches in KEGG and can belong to other species.

- Glycerate + ATP <-> 2-Phospho-D-glycerate + ADP + H+ in the cytosol. ATP:(R)-glycerate 2-phosphotransferase (EC 2.7.1.-, 2.7.1.165, 2.7.1.31), encoded by tni:TVNIR_3182 or hip:CGSHiEE_02830.
- D-Ribose + ATP <-> ribose-5-phosphate + ADP + H+ in the cytosol. Ribokinase (EC 2.7.1.15), encoded by mbj:KQ51_01759 or hie:R2846_0078 or eclo:ENC_28190 or pvg:CRN77_11395.
- ribose-5-phosphate <-> D-Ribulose5-phosphate in the cytosol. 5-phosphoribose isomerase (EC 5.3.1.6), encoded by pcay:FRD00_24375 or hie:R2846_0115.
- D-Ribulose5-phosphate <-> D-Xylulose5-phosphate in the cytosol. Erythrose-4-Phosphate Epimerase (EC 5.1.3.1), encoded by hie:R2846_0018.
- D-Xylulose5-phosphate + alpha-D-Ribose 5-phosphate <-> Glyceraldehyde3-phosphate + Sedoheptulose7-phosphate in the cytosol. Transketolase (EC 2.2.1.1), encoded by hie:R2846_1300.
- 2-Keto-3-deoxy-6-phosphogluconate <-> Glyceraldehyde3-phosphate + Pyruvate in the cytosol. 2-Dehydro-3-Deoxy-D-Gluconate-6-Phosphate D-Glyceraldehyde-3-Phosphate-Lyase (EC 4.1.2.-, 4.1.2.14), encoded by hip:CGSHiEE_03065.
- deoxyribose-5-phosphate <-> Acetaldehyde + Glyceraldehyde3-phosphate in the cytosol. 2-Deoxy-D-Ribose-5-Phosphate Acetaldehyde-Lyase (D-Glyceraldehyde-3-Phosphate-Forming) (EC 4.1.2.4), encoded by tid:Thein_0176 or hit:NTHI1280.
- Glyceraldehyde3-phosphate + Sedoheptulose7-phosphate <-> D-fructose-6-phosphate + D-Erythrose4-phosphate in the cytosol. Transaldolase (EC 2.2.1.2), encoded by hit:NTHI1293.
- D-Xylulose5-phosphate + D-Erythrose4-phosphate <-> Glyceraldehyde3-phosphate + 6-O-phosphonato-beta-D-fructofuranose in the cytosol. D-Fructose 6-phosphate:D-glyceraldehyde-3-phosphate glycolaldehyde transferase (EC 2.2.1.1), encoded by hie:R2846_1300.
- 6-Phospho-D-gluconate + NADP <-> NADPH + CO2 + D-Ribulose5-phosphate in the cytosol. Phosphogluconate Dehydrogenase (Decarboxylating) (EC 1.1.1.351, 1.1.1.44), encoded by mkr:MKOR_00050 or hin:HI0553.
- ATP + ribose-5-phosphate <-> AMP + H+ + PRPP in the cytosol. 5-phosphoribose pyrophosphorylase (EC 2.7.6.1), encoded by hie:R2846_1085.
- deoxyribose-5-phosphate + ADP + H+ <-> Thyminose + ATP in the cytosol. Deoxyribokinase (EC 2.7.1.15), encoded by mbj:KQ51_01759 or hie:R2846_0078 or eclo:ENC_28190 or pvg:CRN77_11395.
- Ribose 1-phosphate <-> alpha-D-Ribose 5-phosphate in the cytosol. Phosphoglucomutase (EC 5.4.2.2, 5.4.2.7), encoded by salx:SALLE_v1c03860.
- GLCN + ATP <-> ADP + H+ + 6-Phospho-D-gluconate in the cytosol. Gluconokinase (EC 2.7.1.12), encoded by pstu:UIB01_10980.
- 6-phospho-D-glucono-1-5-lactone + H2O <-> H+ + 6-Phospho-D-gluconate in the cytosol. 6-Phosphogluconolactonase (EC 3.1.1.31), encoded by hip:CGSHiEE_00195.
- NADP + beta-D-Glucose 6-phosphate <-> NADPH + H+ + 6-phospho-D-glucono-1-5-lactone in the cytosol. 6-phosphoglucose dehydrogenase (EC 1.1.1.49), encoded by hit:NTHI0686.
- ATP + 2-keto-3-deoxygluconate <-> 2-Dehydro-3-deoxy-D-galactonate 6-phosphate + ADP + H+ in the cytosol. ATP:2-dehydro-3-deoxy-D-gluconate 6-phosphotransferase (EC 2.7.1.45), encoded by hie:R2846_0597.

Subsystem: Pentose phosphate pathway